One subsystem of AGORA2 Escherichia coli EC1737, a genome-scale metabolic model of Escherichia coli EC1737, version 2.01: 3 reactions and 12 genes.

1. Superoxide Dismutase, EC 1.15.1.1
   2 H+ + 2 superoxide -> Hydrogen peroxide + O2  (cytosol)
   Genes: BD82_RS24810 or (BD82_RS11535 or WP_000007283.1) or (BD82_RS05875 or BD82_RS11485) or WP_001297064.1 or WP_001296937.1

2. hydrogen peroxide reductase (thioredoxin), EC 1.11.1.7
   Hydrogen peroxide + Reduced thioredoxin -> 2 H2O + Oxidized thioredoxin  (cytosol)
   Genes: BD82_RS24130

3. Hydrogen-Peroxide:Hydrogen-Peroxide Oxidoreductase Ec:1.11.1.6
   2 Hydrogen peroxide -> 2 H2O + O2  (cytosol)
   Genes: (BD82_RS25030 or BD82_RS11930 or WP_000488340.1 or BD82_RS01520) or (BD82_RS01520 or WP_000488340.1 or BD82_RS11930 or BD82_RS25030)

Subsystem: ROS detoxification